ALA transport in Acinetobacter baumannii strain 470.3357
Subsystem of iCN718 strain model 470.3357, a genome-scale metabolic model of Acinetobacter baumannii strain 470.3357. It holds 3 reactions and 1 gene.

1. L-alanine transport via ABC system (ALAabc)
   L-Alanine [extracellular space] + ATP C10H12N5O13P3 [cytosol] + H2O [cytosol] => ADP C10H12N5O10P2 [cytosol] + L-Alanine [cytosol] + H+ [cytosol] + Phosphate [cytosol]

2. L alanine reversible transport via proton symport (ALAt2r)
   L-Alanine [extracellular space] + H+ [extracellular space] => L-Alanine [cytosol] + H+ [cytosol]

3. Alanine-Sodium symporter (ALAt4)
   L-Alanine [extracellular space] + Sodium [extracellular space] => L-Alanine [cytosol] + Sodium [cytosol]
   Genes: ABAYE0689